Transport, extracellular in Enterococcus faecalis RC73 (part 1 of 2)
Subsystem of AGORA2 Enterococcus faecalis RC73, a genome-scale metabolic model of Enterococcus faecalis RC73, version 2.01. It holds 177 reactions and 197 genes.

reaction | equation | compartment | EC | gene rule | PMID
1,5-Diaminopentane (cadaverine) export | 1,5-Diaminopentane [cytosol] -> 1,5-Diaminopentane [extracellular space] | several | - | - | -
2-Oxobutanoate transport via proton symport, reversible | 2-Oxobutanoate [extracellular space] + H+ [extracellular space] <-> 2-Oxobutanoate [cytosol] + H+ [cytosol] | several | - | - | -
4-aminobenzoic acid transport via proton symport | 4-Aminobenzoate [extracellular space] + H+ [extracellular space] -> 4-Aminobenzoate [cytosol] + H+ [cytosol] | several | - | - | -
5-Fluorouracil transport via Faciliated Diffusion | 5-Fluorouracil [extracellular space] <-> 5-Fluorouracil [cytosol] | several | - | - | -
Acetaldehyde Reversible Transport | Acetaldehyde [extracellular space] <-> Acetaldehyde [cytosol] | several | - | - | -
N-acetylglucosamine transport via proton symport irreversible | N-acetyl-D-glucosamine [extracellular space] + H+ [extracellular space] -> N-acetyl-D-glucosamine [cytosol] + H+ [cytosol] | several | - | - | -
N-Acetyl-D-glucosamine transport via PEP:Pyr PTS | N-acetyl-D-glucosamine [extracellular space] + Phosphoenolpyruvate [cytosol] -> N-acetyl-D-glucosamine 6-phosphate(2-) [cytosol] + Pyruvate [cytosol] | several | 2.7.1.69 | UOE_RS10080 and unknown gene and (UOE_RS09280 or UOE_RS09275 or UOE_RS14210) and (UOE_RS09280 or UOE_RS09275 or UOE_RS14210) | -
Transport of Pyruvate Reversible via Proton Symport | H+ [extracellular space] + Pyruvate [extracellular space] <-> H+ [cytosol] + Pyruvate [cytosol] | several | - | - | -
R acetoin diffusion | (R)-Acetoin [extracellular space] <-> (R)-Acetoin [cytosol] | several | - | - | -
acetate transporter | Acetate [extracellular space] <-> Acetate [cytosol] | several | - | - | -
adenine transport in via proton symport | Adenine [extracellular space] + H+ [extracellular space] -> Adenine [cytosol] + H+ [cytosol] | several | - | - | -
Adenosine Transport Cnt3 | Adenosine [extracellular space] + H+ [extracellular space] <-> Adenosine [cytosol] + H+ [cytosol] | several | - | - | -
Adenosylcobalamin transport via ABC system | Adenosylcobalamin [extracellular space] + ATP [cytosol] + H2O [cytosol] -> Adenosylcobalamin [cytosol] + ADP [cytosol] + H+ [cytosol] + phosphate [cytosol] | several | - | 1158678.3.1586_54.peg or 1158678.3.1587_56.peg | -
L-alanyl-L-aspartate transport via ABC system | L-alanyl-L-aspartate [extracellular space] + ATP [cytosol] + H2O [cytosol] -> ADP [cytosol] + L-alanyl-L-aspartate [cytosol] + H+ [cytosol] + phosphate [cytosol] | several | - | (UOE_RS05590 or UOE_RS11100) or (UOE_RS11090 or UOE_RS05580) or (UOE_RS11095 or UOE_RS05595) or (UOE_RS06605 or UOE_RS09460 or UOE_RS11075 or UOE_RS10625 or UOE_RS18770 or UOE_RS12170 or UOE_RS05575 or UOE_RS05305 or UOE_RS05495 or UOE_RS11870 or UOE_RS14200 or UOE_RS06525 or UOE_RS15550 or UOE_RS09465 or UOE_RS07365 or UOE_RS12175) | -
L-alanyl-L-glutamine transport via ABC system | L-alanyl-L-glutamine [extracellular space] + ATP [cytosol] + H2O [cytosol] -> ADP [cytosol] + L-alanyl-L-glutamine [cytosol] + H+ [cytosol] + phosphate [cytosol] | several | - | (UOE_RS11100 or UOE_RS05590) or (UOE_RS05580 or UOE_RS11090) or (UOE_RS05595 or UOE_RS11095) or (UOE_RS05575 or UOE_RS12170 or UOE_RS10625 or UOE_RS11075 or UOE_RS09460 or UOE_RS06605 or UOE_RS18770 or UOE_RS11870 or UOE_RS05305 or UOE_RS05495 or UOE_RS09465 or UOE_RS12175 or UOE_RS07365 or UOE_RS15550 or UOE_RS14200 or UOE_RS06525) | -
L-alanyl-L-glutamate transport via ABC system | L-alanyl-L-glutamate [extracellular space] + ATP [cytosol] + H2O [cytosol] -> ADP [cytosol] + L-alanyl-L-glutamate [cytosol] + H+ [cytosol] + phosphate [cytosol] | several | - | (UOE_RS11100 or UOE_RS05590) or (UOE_RS11090 or UOE_RS05580) or (UOE_RS11095 or UOE_RS05595) or (UOE_RS15550 or UOE_RS14200 or UOE_RS06525 or UOE_RS09465 or UOE_RS12175 or UOE_RS07365 or UOE_RS05305 or UOE_RS05495 or UOE_RS11870 or UOE_RS10625 or UOE_RS11075 or UOE_RS09460 or UOE_RS06605 or UOE_RS18770 or UOE_RS12170 or UOE_RS05575) | -
L-alanylglycine transport via ABC system | L-alanylglycine [extracellular space] + ATP [cytosol] + H2O [cytosol] -> ADP [cytosol] + L-alanylglycine [cytosol] + H+ [cytosol] + phosphate [cytosol] | several | - | (UOE_RS11100 or UOE_RS05590) or (UOE_RS11090 or UOE_RS05580) or (UOE_RS05595 or UOE_RS11095) or (UOE_RS05305 or UOE_RS05495 or UOE_RS11870 or UOE_RS15550 or UOE_RS14200 or UOE_RS06525 or UOE_RS09465 or UOE_RS07365 or UOE_RS12175 or UOE_RS10625 or UOE_RS11075 or UOE_RS06605 or UOE_RS09460 or UOE_RS18770 or UOE_RS12170 or UOE_RS05575) | -
L-alanyl-L-histidine transport via ABC system | L-alanyl-L-histidine [extracellular space] + ATP [cytosol] + H2O [cytosol] -> ADP [cytosol] + L-alanyl-L-histidine [cytosol] + H+ [cytosol] + phosphate [cytosol] | several | - | (UOE_RS05590 or UOE_RS11100) or (UOE_RS11090 or UOE_RS05580) or (UOE_RS05595 or UOE_RS11095) or (UOE_RS05575 or UOE_RS12170 or UOE_RS10625 or UOE_RS11075 or UOE_RS09460 or UOE_RS06605 or UOE_RS18770 or UOE_RS09465 or UOE_RS07365 or UOE_RS12175 or UOE_RS15550 or UOE_RS14200 or UOE_RS06525 or UOE_RS11870 or UOE_RS05305 or UOE_RS05495) | -
L-alanyl-L-leucine transport via ABC system | L-alanyl-L-leucine [extracellular space] + ATP [cytosol] + H2O [cytosol] -> ADP [cytosol] + L-alanyl-L-leucine [cytosol] + H+ [cytosol] + phosphate [cytosol] | several | - | (UOE_RS05590 or UOE_RS11100) or (UOE_RS11090 or UOE_RS05580) or (UOE_RS11095 or UOE_RS05595) or (UOE_RS05575 or UOE_RS12170 or UOE_RS09460 or UOE_RS06605 or UOE_RS10625 or UOE_RS11075 or UOE_RS18770 or UOE_RS09465 or UOE_RS07365 or UOE_RS12175 or UOE_RS14200 or UOE_RS06525 or UOE_RS15550 or UOE_RS11870 or UOE_RS05305 or UOE_RS05495) | -
Transport of Alanine via Pat4 | L-alanine [extracellular space] <-> L-alanine [cytosol] | several | - | 1158678.3.1127.peg | -
L-alanyl-L-threonine transport via ABC system | L-alanyl-L-threonine [extracellular space] + ATP [cytosol] + H2O [cytosol] -> ADP [cytosol] + L-alanyl-L-threonine [cytosol] + H+ [cytosol] + phosphate [cytosol] | several | - | (UOE_RS11100 or UOE_RS05590) or (UOE_RS11090 or UOE_RS05580) or (UOE_RS05595 or UOE_RS11095) or (UOE_RS09460 or UOE_RS06605 or UOE_RS11075 or UOE_RS10625 or UOE_RS18770 or UOE_RS12170 or UOE_RS05575 or UOE_RS14200 or UOE_RS06525 or UOE_RS15550 or UOE_RS09465 or UOE_RS07365 or UOE_RS12175 or UOE_RS05305 or UOE_RS05495 or UOE_RS11870) | -
Allatoin transport in via proton symport | Allantoin [extracellular space] + H+ [extracellular space] <-> Allantoin [cytosol] + H+ [cytosol] | several | - | UOE_RS06330 or UOE_RS04800 | -
arbutin transport via PEP:Pyr PTS | Arbutin [extracellular space] + Phosphoenolpyruvate [cytosol] -> Arbutin 6-phosphate [cytosol] + Pyruvate [cytosol] | several | - | (UOE_RS18175 or UOE_RS08285 or UOE_RS14665) and (UOE_RS18175 or UOE_RS08285 or UOE_RS14665) and UOE_RS10080 and unknown gene and (UOE_RS18175 or UOE_RS08285 or UOE_RS14665) | -
L-arabinose transport via ABC system | L-arabinose [extracellular space] + ATP [cytosol] + H2O [cytosol] -> ADP [cytosol] + L-arabinose [cytosol] + H+ [cytosol] + phosphate [cytosol] | several | 3.6.3.17 | (UOE_RS17085 and UOE_RS17090 and UOE_RS17095) or UOE_RS11235 | -
L-arginine transport via ABC system | L-arginine [extracellular space] + ATP [cytosol] + H2O [cytosol] -> ADP [cytosol] + L-arginine [cytosol] + H+ [cytosol] + phosphate [cytosol] | several | 3.6.3.21 | 1158678.3.848_30.peg | -
Y+Lat2 Utilized Transport | L-arginine [extracellular space] + Ornithine [cytosol] <-> L-arginine [cytosol] + Ornithine [extracellular space] | several | - | 1158678.3.163.peg | -
L arginine transport in via proton symport | L-arginine [extracellular space] + H+ [extracellular space] -> L-arginine [cytosol] + H+ [cytosol] | several | - | - | -
arsenobetaine transport in via ABC system | Arsenobetaine [extracellular space] + ATP [cytosol] + H2O [cytosol] -> ADP [cytosol] + Arsenobetaine [cytosol] + H+ [cytosol] + phosphate [cytosol] | several | - | UOE_RS18370 and UOE_RS18370 and UOE_RS18365 | -
L-asparagine reversible transport via proton symport | L-asparagine [extracellular space] + H+ [extracellular space] <-> L-asparagine [cytosol] + H+ [cytosol] | several | - | - | -
L-aspartate reversible transport via proton symport | L-aspartate [extracellular space] + H+ [extracellular space] <-> L-aspartate [cytosol] + H+ [cytosol] | several | - | - | -
Calcium transport via proton antiport, irreversible | calcium(2+) [extracellular space] + H+ [cytosol] -> calcium(2+) [cytosol] + H+ [extracellular space] | several | - | - | -
Cob(1)alamin transport via ABC system | ATP [cytosol] + Cob(I)alamin [extracellular space] + H2O [cytosol] -> ADP [cytosol] + Cob(I)alamin [cytosol] + H+ [cytosol] + phosphate [cytosol] | several | 3.6.3.33 | unknown gene and UOE_RS14820 and UOE_RS14815 and UOE_RS14810 | -
Cob(II)alamin transport via ABC system | ATP [cytosol] + Cob(II)alamin [extracellular space] + H2O [cytosol] -> ADP [cytosol] + Cob(II)alamin [cytosol] + H+ [cytosol] + phosphate [cytosol] | several | - | UOE_RS14820 and UOE_RS14815 and UOE_RS14810 | -
cadmium transport out via ABC system | ATP [cytosol] + Cadmium [cytosol] + H2O [cytosol] -> ADP [cytosol] + Cadmium [extracellular space] + H+ [cytosol] + phosphate [cytosol] | several | 3.6.3.3, 3.6.3.46 | UOE_RS13995 or UOE_RS18295 or UOE_RS10305 or UOE_RS10925 or UOE_RS08415 | -
cellobiose transport via PEPPyr PTS | cellobiose [extracellular space] + Phosphoenolpyruvate [cytosol] -> 6-Phospho-beta-D-glucosyl-(1,4)-D-glucose [cytosol] + Pyruvate [cytosol] | several | - | (UOE_RS11645 and (UOE_RS08390 or UOE_RS11650 or UOE_RS12760 or UOE_RS11620 or UOE_RS10750 or UOE_RS14300)) or (UOE_RS11615 or UOE_RS12755 or UOE_RS11640 or UOE_RS15445) | -
L-cysteinylglycine transport via ABC system | ATP [cytosol] + L-cysteinylglycine [extracellular space] + H2O [cytosol] -> ADP [cytosol] + L-cysteinylglycine [cytosol] + H+ [cytosol] + phosphate [cytosol] | several | - | (UOE_RS05590 or UOE_RS11100) or (UOE_RS11090 or UOE_RS05580) or (UOE_RS11095 or UOE_RS05595) or (UOE_RS11075 or UOE_RS10625 or UOE_RS09460 or UOE_RS06605 or UOE_RS18770 or UOE_RS12170 or UOE_RS05575 or UOE_RS05305 or UOE_RS05495 or UOE_RS11870 or UOE_RS15550 or UOE_RS14200 or UOE_RS06525 or UOE_RS09465 or UOE_RS12175 or UOE_RS07365) | -
choline transport via ABC system | ATP [cytosol] + Choline [extracellular space] + H2O [cytosol] -> ADP [cytosol] + Choline [cytosol] + H+ [cytosol] + phosphate [cytosol] | several | - | UOE_RS10885 and UOE_RS10875 and UOE_RS10880 and UOE_RS10890 | -
Choline ABC transport | ATP [cytosol] + Choline sulfate [extracellular space] + H2O [cytosol] -> ADP [cytosol] + Choline sulfate [cytosol] + H+ [cytosol] + phosphate [cytosol] | several | - | UOE_RS10890 and UOE_RS10885 and UOE_RS10875 and UOE_RS10880 | -
citrate transport in via proton symport | Citrate [extracellular space] + H+ [extracellular space] -> Citrate [cytosol] + H+ [cytosol] | several | - | - | -
CO2 Transporter via Diffusion | CO2 [extracellular space] <-> CO2 [cytosol] | several | - | - | -
cobalt transport in/out via permease (no H+) | Co2+ [cytosol] <-> Co2+ [extracellular space] | several | - | UOE_RS11490 | -
L-carnitine transport via ABC system | ATP [cytosol] + L-Carnitine [extracellular space] + H2O [cytosol] -> ADP [cytosol] + L-Carnitine [cytosol] + H+ [cytosol] + phosphate [cytosol] | several | - | UOE_RS10880 and UOE_RS10885 and UOE_RS10875 and UOE_RS10890 | -
cytosine transport in via proton symport | cytosine [extracellular space] + H+ [extracellular space] -> cytosine [cytosol] + H+ [cytosol] | several | - | UOE_RS06330 | -
Crotono-betaine ABC transport | ATP [cytosol] + crotonobetaine [extracellular space] + H2O [cytosol] -> ADP [cytosol] + crotonobetaine [cytosol] + H+ [cytosol] + phosphate [cytosol] | several | - | UOE_RS18370 and UOE_RS18365 and UOE_RS18370 | -
L-cysteine reversible transport via proton symport | L-cysteine [extracellular space] + H+ [extracellular space] <-> L-cysteine [cytosol] + H+ [cytosol] | several | - | - | -
Gemcitabine (2,2-difluorodeoxycytidine) Purine nucleoside ABC transporter | ATP [cytosol] + Gemcitabine [extracellular space] + H2O [cytosol] -> ADP [cytosol] + Gemcitabine [cytosol] + H+ [cytosol] + phosphate [cytosol] | several | - | 1158678.3.197_22.peg or 1158678.3.198_22.peg or 1158678.3.199_23.peg or 1158678.3.200_24.peg or 1158678.3.201_25.peg | -
2,2-Difluorodeoxyuridine export | 2,2-Difluorodeoxyuridine [cytosol] -> 2,2-Difluorodeoxyuridine [extracellular space] | several | - | 1158678.3.197_22.peg or 1158678.3.198_22.peg or 1158678.3.199_23.peg or 1158678.3.200_24.peg or 1158678.3.201_25.peg | -
L-Dopa/Dopamine antiport | L-dopa [extracellular space] + Dopamine [cytosol] <-> L-dopa [cytosol] + Dopamine [extracellular space] | several | - | 1158678.3.580.peg | -
L-Dopa/Dopamine antiport via Na+ and proton | L-dopa [extracellular space] + Dopamine [cytosol] + H+ [cytosol] + Sodium [extracellular space] <-> L-dopa [cytosol] + Dopamine [extracellular space] + H+ [extracellular space] + Sodium [cytosol] | several | - | 1158678.3.581.peg | -
Deoxyribose transport via ABC system | ATP [cytosol] + 2-deoxy-D-ribose [extracellular space] + H2O [cytosol] -> ADP [cytosol] + 2-deoxy-D-ribose [cytosol] + H+ [cytosol] + phosphate [cytosol] | several | - | unknown genes and UOE_RS04615 and unknown gene | -
Ethanolamine transport in via proton symport | Ethanolamine [extracellular space] + H+ [extracellular space] -> Ethanolamine [cytosol] + H+ [cytosol] | several | - | UOE_RS14720 | -
ethanol reversible transport via proton symport | Ethanol [extracellular space] + H+ [extracellular space] <-> Ethanol [cytosol] + H+ [cytosol] | several | - | - | -
5-fluorocytosine transport via Faciliated Diffusion | 5-Fluorocytosine [extracellular space] <-> 5-Fluorocytosine [cytosol] | several | - | - | -
iron (II) transport via ABC system | ATP [cytosol] + Fe2+ [extracellular space] + H2O [cytosol] -> ADP [cytosol] + Fe2+ [cytosol] + H+ [cytosol] + phosphate [cytosol] | several | - | UOE_RS08995 | -
iron (III) transport via ABC system | ATP [cytosol] + Fe3+ [extracellular space] + H2O [cytosol] -> ADP [cytosol] + Fe3+ [cytosol] + H+ [cytosol] + phosphate [cytosol] | several | 3.6.3.30 | - | -
Ferrichrome transport via ABC module | ATP [cytosol] + Ferrichrome [extracellular space] + H2O [cytosol] -> ADP [cytosol] + Ferrichrome [cytosol] + H+ [cytosol] + phosphate [cytosol] | several | - | ((UOE_RS05515 or UOE_RS05510) and UOE_RS05500 and UOE_RS05505) or unknown genes and UOE_RS07805 and unknown gene) | -
Folate Transport by ABCa11 | ATP [cytosol] + Folate [cytosol] + H2O [cytosol] -> ADP [cytosol] + Folate [extracellular space] + H+ [cytosol] + phosphate [cytosol] | several | - | 1158678.3.895_25.peg | -
Folate secretion | Folate [cytosol] -> Folate [extracellular space] | several | - | - | -
formate transport in via proton symport | Formate [extracellular space] + H+ [extracellular space] <-> Formate [cytosol] + H+ [cytosol] | several | - | UOE_RS05440 or UOE_RS13925 | -
D-fructose transport via PEP:Pyr PTS | D-Fructose [extracellular space] + Phosphoenolpyruvate [cytosol] -> D-Fructose 1-phosphate [cytosol] + Pyruvate [cytosol] | several | - | UOE_RS10080 and (UOE_RS14235 or UOE_RS10110 or UOE_RS14225) and (UOE_RS14225 or UOE_RS10110 or UOE_RS14235 or UOE_RS14230) and (UOE_RS10110 or UOE_RS14225 or UOE_RS14235) and unknown gene | -
Transport of D-Fructose via Uniport | D-Fructose [extracellular space] <-> D-Fructose [cytosol] | several | - | - | -
Galactitol transport via PEP:Pyr PTS | galactitol [extracellular space] + Phosphoenolpyruvate [cytosol] -> Galactitol 1-phosphate [cytosol] + Pyruvate [cytosol] | several | - | UOE_RS09370 and unknown gene and UOE_RS10080 and UOE_RS09360 and UOE_RS09365 | -
D-galactose transport via ABC system | ATP [cytosol] + D-Galactose [extracellular space] + H2O [cytosol] -> ADP [cytosol] + D-Galactose [cytosol] + H+ [cytosol] + phosphate [cytosol] | several | 3.6.3.17 | - | -
Galactose Transport (Uniport) | D-Galactose [extracellular space] <-> D-Galactose [cytosol] | several | - | - | -
D-glucosamine transport via PEP:Pyr PTS | D-Glucosamine [extracellular space] + Phosphoenolpyruvate [cytosol] -> D-Glucosamine 6-phosphate [cytosol] + Pyruvate [cytosol] | several | - | UOE_RS10080 and unknown gene | -
gbbtn[c] ABC transport | ATP [cytosol] + gamma-butyrobetaine [extracellular space] + H2O [cytosol] -> ADP [cytosol] + gamma-butyrobetaine [cytosol] + H+ [cytosol] + phosphate [cytosol] | several | - | UOE_RS18370 and UOE_RS18365 and UOE_RS18370 | -
D-gluconate transport via proton symport, reversible | D-gluconate [extracellular space] + H+ [extracellular space] <-> D-gluconate [cytosol] + H+ [cytosol] | several | - | - | -
D-glucose transport via ABC system | ATP [cytosol] + D-glucose [extracellular space] + H2O [cytosol] -> ADP [cytosol] + D-glucose [cytosol] + H+ [cytosol] + phosphate [cytosol] | several | 3.6.3.17 | (UOE_RS17085 and UOE_RS17090 and UOE_RS17095) or UOE_RS11235 | -
D-glucose transport via PEP:Pyr PTS | D-glucose [extracellular space] + Phosphoenolpyruvate [cytosol] -> D-Glucose 6-phosphate [cytosol] + Pyruvate [cytosol] | several | - | (UOE_RS17635 and unknown genes or (UOE_RS10080 and unknown genes and UOE_RS17635 and unknown gene) or ((UOE_RS07210 or UOE_RS11330) and (UOE_RS07210 or UOE_RS11330)) | -
L-glutamine transport via ABC system | ATP [cytosol] + L-glutamine [extracellular space] + H2O [cytosol] -> ADP [cytosol] + L-glutamine [cytosol] + H+ [cytosol] + phosphate [cytosol] | several | 3.6.3.21 | 1158678.3.1619_24.peg | -
L-glutamate transport via proton symport, reversible | L-glutamate [extracellular space] + H+ [extracellular space] <-> L-glutamate [cytosol] + H+ [cytosol] | several | - | UOE_RS08575 | -
Glycyl-L-asparagine transport via ABC system | ATP [cytosol] + Glycyl-L-asparagine [extracellular space] + H2O [cytosol] -> ADP [cytosol] + Glycyl-L-asparagine [cytosol] + H+ [cytosol] + phosphate [cytosol] | several | - | (UOE_RS11100 or UOE_RS05590) or (UOE_RS05580 or UOE_RS11090) or (UOE_RS05595 or UOE_RS11095) or (UOE_RS14200 or UOE_RS06525 or UOE_RS15550 or UOE_RS09465 or UOE_RS07365 or UOE_RS12175 or UOE_RS05305 or UOE_RS05495 or UOE_RS11870 or UOE_RS09460 or UOE_RS06605 or UOE_RS11075 or UOE_RS10625 or UOE_RS18770 or UOE_RS12170 or UOE_RS05575) | -
Glycyl-L-aspartate transport via ABC system | ATP [cytosol] + Glycyl-L-aspartate [extracellular space] + H2O [cytosol] -> ADP [cytosol] + Glycyl-L-aspartate [cytosol] + H+ [cytosol] + phosphate [cytosol] | several | - | (UOE_RS05590 or UOE_RS11100) or (UOE_RS05580 or UOE_RS11090) or (UOE_RS05595 or UOE_RS11095) or (UOE_RS14200 or UOE_RS06525 or UOE_RS15550 or UOE_RS09465 or UOE_RS12175 or UOE_RS07365 or UOE_RS05305 or UOE_RS05495 or UOE_RS11870 or UOE_RS09460 or UOE_RS06605 or UOE_RS10625 or UOE_RS11075 or UOE_RS18770 or UOE_RS05575 or UOE_RS12170) | -
Glycine betaine transport via ABC system | ATP [cytosol] + glycine betaine [extracellular space] + H2O [cytosol] -> ADP [cytosol] + glycine betaine [cytosol] + H+ [cytosol] + phosphate [cytosol] | several | - | (UOE_RS18365 and UOE_RS18370 and UOE_RS18370) or UOE_RS09900 or UOE_RS09905 or UOE_RS18365 | -
Gly-Cys ABC transporter | ATP [cytosol] + Gly-Cys [extracellular space] + H2O [cytosol] -> ADP [cytosol] + Gly-Cys [cytosol] + H+ [cytosol] + phosphate [cytosol] | several | - | (UOE_RS11100 or UOE_RS05590) or (UOE_RS05580 or UOE_RS11090) or (UOE_RS05595 or UOE_RS11095) or (UOE_RS12170 or UOE_RS05575 or UOE_RS18770 or UOE_RS06605 or UOE_RS09460 or UOE_RS11075 or UOE_RS10625 or UOE_RS12175 or UOE_RS07365 or UOE_RS09465 or UOE_RS06525 or UOE_RS14200 or UOE_RS15550 or UOE_RS11870 or UOE_RS05495 or UOE_RS05305) | -
Glycerol Transport via Channel | Glycerol [cytosol] <-> Glycerol [extracellular space] | several | - | UOE_RS15965 | -
Glycyl-L-glutamine transport via ABC system | ATP [cytosol] + Glycyl-L-glutamine [extracellular space] + H2O [cytosol] -> ADP [cytosol] + Glycyl-L-glutamine [cytosol] + H+ [cytosol] + phosphate [cytosol] | several | - | (UOE_RS05590 or UOE_RS11100) or (UOE_RS05580 or UOE_RS11090) or (UOE_RS11095 or UOE_RS05595) or (UOE_RS09465 or UOE_RS07365 or UOE_RS12175 or UOE_RS14200 or UOE_RS06525 or UOE_RS15550 or UOE_RS11870 or UOE_RS05305 or UOE_RS05495 or UOE_RS12170 or UOE_RS05575 or UOE_RS09460 or UOE_RS06605 or UOE_RS10625 or UOE_RS11075 or UOE_RS18770) | -
Glycyl-L-glutamate transport via ABC system | ATP [cytosol] + Glycyl-L-glutamate [extracellular space] + H2O [cytosol] -> ADP [cytosol] + Glycyl-L-glutamate [cytosol] + H+ [cytosol] + phosphate [cytosol] | several | - | (UOE_RS11100 or UOE_RS05590) or (UOE_RS05580 or UOE_RS11090) or (UOE_RS11095 or UOE_RS05595) or (UOE_RS15550 or UOE_RS14200 or UOE_RS06525 or UOE_RS09465 or UOE_RS07365 or UOE_RS12175 or UOE_RS05305 or UOE_RS05495 or UOE_RS11870 or UOE_RS10625 or UOE_RS11075 or UOE_RS09460 or UOE_RS06605 or UOE_RS18770 or UOE_RS05575 or UOE_RS12170) | -
Transport of Glycylleucine by the Apical Pept1 Amino Acid Transporters | Glycylleucine [extracellular space] + H+ [extracellular space] -> Glycylleucine [cytosol] + H+ [cytosol] | several | - | (UOE_RS05590 or UOE_RS11100) or (UOE_RS11090 or UOE_RS05580) or (UOE_RS05595 or UOE_RS11095) or (UOE_RS11870 or UOE_RS05495 or UOE_RS05305 or UOE_RS07365 or UOE_RS12175 or UOE_RS09465 or UOE_RS06525 or UOE_RS14200 or UOE_RS15550 or UOE_RS05575 or UOE_RS12170 or UOE_RS18770 or UOE_RS06605 or UOE_RS09460 or UOE_RS10625 or UOE_RS11075) | -
Glycyl-L-methionine transport via ABC system | ATP [cytosol] + Glycyl-L-methionine [extracellular space] + H2O [cytosol] -> ADP [cytosol] + Glycyl-L-methionine [cytosol] + H+ [cytosol] + phosphate [cytosol] | several | - | (UOE_RS05590 or UOE_RS11100) or (UOE_RS05580 or UOE_RS11090) or (UOE_RS11095 or UOE_RS05595) or (UOE_RS05575 or UOE_RS12170 or UOE_RS18770 or UOE_RS09460 or UOE_RS06605 or UOE_RS10625 or UOE_RS11075 or UOE_RS11870 or UOE_RS05495 or UOE_RS05305 or UOE_RS07365 or UOE_RS12175 or UOE_RS09465 or UOE_RS14200 or UOE_RS06525 or UOE_RS15550) | -